Biosynthesis of nucleotide sugars - Buttiauxella sp. 3AFRM03
KEGG pathway buf01250
Organism: Buttiauxella sp. 3AFRM03 (Prokaryotes > Bacteria > Enterobacteria > Buttiauxella)
Genes are placed on KEGG's reference pathway by orthology. The organism may not use every step.
Class: Pathway map

## UDP-MurNAc biosynthesis, Fru-6P => UDP-MurNAc (module M00995, complete in this genome)
1. D-Fructose 6-phosphate => D-Glucosamine 6-phosphate. L-Glutamine + D-Fructose 6-phosphate <=> L-Glutamate + D-Glucosamine 6-phosphate (R00768, EC 2.6.1.16). Catalysed by glutamine---fructose-6-phosphate transaminase (isomerizing): glmS (D8682_15560).
2. D-Glucosamine 6-phosphate => alpha-D-Glucosamine 1-phosphate. alpha-D-Glucosamine 1-phosphate <=> D-Glucosamine 6-phosphate (R02060, EC 5.4.2.10). Catalysed by phosphoglucosamine mutase: D8682_18135.
3. alpha-D-Glucosamine 1-phosphate => N-Acetyl-alpha-D-glucosamine 1-phosphate. Acetyl-CoA + alpha-D-Glucosamine 1-phosphate <=> CoA + N-Acetyl-alpha-D-glucosamine 1-phosphate (R05332, EC 2.3.1.157). Catalysed by bifunctional UDP-N-acetylglucosamine pyrophosphorylase / glucosamine-1-phosphate N-acetyltransferase: glmU (D8682_15555).
4. N-Acetyl-alpha-D-glucosamine 1-phosphate => UDP-N-acetyl-alpha-D-glucosamine. UTP + N-Acetyl-alpha-D-glucosamine 1-phosphate <=> Diphosphate + UDP-N-acetyl-alpha-D-glucosamine (R00416, EC 2.7.7.23). Catalysed by bifunctional UDP-N-acetylglucosamine pyrophosphorylase / glucosamine-1-phosphate N-acetyltransferase: glmU.
5. UDP-N-acetyl-alpha-D-glucosamine => UDP-N-acetyl-3-(1-carboxyvinyl)-D-glucosamine. Phosphoenolpyruvate + UDP-N-acetyl-alpha-D-glucosamine <=> UDP-N-acetyl-3-(1-carboxyvinyl)-D-glucosamine + Orthophosphate (R00660, EC 2.5.1.7). Catalysed by UDP-N-acetylglucosamine 1-carboxyvinyltransferase: murA (D8682_18055).
6. UDP-N-acetyl-3-(1-carboxyvinyl)-D-glucosamine => UDP-N-acetylmuramate. UDP-N-acetylmuramate + NAD+ <=> UDP-N-acetyl-3-(1-carboxyvinyl)-D-glucosamine + NADH + H+ (R03191, EC 1.3.1.98). Catalysed by UDP-N-acetylmuramate dehydrogenase: D8682_14380. Alternatively: UDP-N-acetylmuramate + NADP+ <=> UDP-N-acetyl-3-(1-carboxyvinyl)-D-glucosamine + NADPH + H+ (R03192, EC 1.3.1.98). Catalysed by UDP-N-acetylmuramate dehydrogenase: D8682_14380.

## ADP-LDmanHep biosynthesis, sedoheptulose-7P => ADP-LDmanHep (module M00064, complete in this genome)
1. Sedoheptulose 7-phosphate <=> D-glycero-beta-D-manno-Heptose 7-phosphate (R05645, EC 5.3.1.28). Catalysed by D-sedoheptulose 7-phosphate isomerase: D8682_10805.
2. D-glycero-beta-D-manno-Heptose 7-phosphate => D-glycero-beta-D-manno-Heptose 1,7-bisphosphate. ATP + D-glycero-beta-D-manno-Heptose 7-phosphate <=> ADP + D-glycero-beta-D-manno-Heptose 1,7-bisphosphate (R05646, EC 2.7.1.167). Catalysed by D-beta-D-heptose 7-phosphate kinase / D-beta-D-heptose 1-phosphate adenosyltransferase: hldE (D8682_12055).
3. D-glycero-beta-D-manno-Heptose 1,7-bisphosphate => D-glycero-beta-D-manno-Heptose 1-phosphate. D-glycero-beta-D-manno-Heptose 1,7-bisphosphate + H2O <=> D-glycero-beta-D-manno-Heptose 1-phosphate + Orthophosphate (R05647, EC 3.1.3.82). Catalysed by D-glycero-D-manno-heptose 1,7-bisphosphate phosphatase: D8682_10965.
4. D-glycero-beta-D-manno-Heptose 1-phosphate => ADP-D-glycero-beta-D-manno-heptose. ATP + D-glycero-beta-D-manno-Heptose 1-phosphate <=> Diphosphate + ADP-D-glycero-beta-D-manno-heptose (R05644, EC 2.7.7.70). Catalysed by D-beta-D-heptose 7-phosphate kinase / D-beta-D-heptose 1-phosphate adenosyltransferase: hldE.
5. ADP-D-glycero-beta-D-manno-heptose <=> ADP-L-glycero-beta-D-manno-heptose (R05176, EC 5.1.3.20). Catalysed by ADP-L-glycero-D-manno-heptose 6-epimerase: D8682_15145.

## CMP-KDO biosynthesis, ribulose-5P => CMP-KDO (module M00063, complete in this genome)
1. D-Ribulose 5-phosphate => D-Arabinose 5-phosphate. D-Arabinose 5-phosphate <=> D-Ribulose 5-phosphate (R01530, EC 5.3.1.13). Catalysed by arabinose-5-phosphate isomerase: kdsD (D8682_18015).
2. D-Arabinose 5-phosphate => 3-Deoxy-D-manno-octulosonate 8-phosphate. 3-Deoxy-D-manno-octulosonate 8-phosphate + Orthophosphate <=> Phosphoenolpyruvate + D-Arabinose 5-phosphate + H2O (R03254, EC 2.5.1.55). Catalysed by 2-dehydro-3-deoxyphosphooctonate aldolase (KDO 8-P synthase): D8682_25925.
3. 3-Deoxy-D-manno-octulosonate 8-phosphate => 3-Deoxy-D-manno-octulosonate. 3-Deoxy-D-manno-octulosonate 8-phosphate + H2O <=> 3-Deoxy-D-manno-octulosonate + Orthophosphate (R03350, EC 3.1.3.45). Catalysed by 3-deoxy-D-manno-octulosonate 8-phosphate phosphatase (KDO 8-P phosphatase): kdsC (D8682_18010).
4. 3-Deoxy-D-manno-octulosonate => CMP-3-deoxy-D-manno-octulosonate. CTP + 3-Deoxy-D-manno-octulosonate <=> Diphosphate + CMP-3-deoxy-D-manno-octulosonate (R03351, EC 2.7.7.38). Catalysed by 3-deoxy-manno-octulosonate cytidylyltransferase (CMP-KDO synthetase): D8682_07570.

## Und-P-alpha-L-Ara4N biosynthesis, UDP-Glc => UDP-L-Ara4FN => Und-P-alpha-L-Ara4N (module M00761, complete in this genome)
1. UDP-glucose => UDP-glucuronate. UDP-glucose + H2O + 2 NAD+ <=> UDP-glucuronate + 2 NADH + 2 H+ (R00286, EC 1.1.1.22). Catalysed by UDPglucose 6-dehydrogenase: D8682_26040.
2. UDP-glucuronate => UDP-L-Ara4O. UDP-glucuronate + NAD+ <=> UDP-L-Ara4O + CO2 + NADH + H+ (R07658, EC 1.1.1.305). Catalysed by UDP-4-amino-4-deoxy-L-arabinose formyltransferase / UDP-glucuronic acid dehydrogenase (UDP-4-keto-hexauronic acid decarboxylating): arnA (D8682_04200).
3. UDP-L-Ara4O => UDP-L-Ara4N. UDP-L-Ara4O + L-Glutamate <=> UDP-L-Ara4N + 2-Oxoglutarate (R07659, EC 2.6.1.87). Catalysed by UDP-4-amino-4-deoxy-L-arabinose-oxoglutarate aminotransferase: D8682_04210.
4. UDP-L-Ara4N => UDP-L-Ara4FN. 10-Formyltetrahydrofolate + UDP-L-Ara4N <=> Tetrahydrofolate + UDP-L-Ara4FN (R07660, EC 2.1.2.13). Catalysed by UDP-4-amino-4-deoxy-L-arabinose formyltransferase / UDP-glucuronic acid dehydrogenase (UDP-4-keto-hexauronic acid decarboxylating): arnA.
5. UDP-L-Ara4FN => Undecaprenyl phosphate alpha-L-Ara4FN. UDP-L-Ara4FN + di-trans,poly-cis-Undecaprenyl phosphate <=> Undecaprenyl phosphate alpha-L-Ara4FN + UDP (R07661, EC 2.4.2.53). Catalysed by undecaprenyl-phosphate 4-deoxy-4-formamido-L-arabinose transferase: D8682_04205.
6. Undecaprenyl phosphate alpha-L-Ara4FN => Undecaprenyl phosphate alpha-L-Ara4N. Undecaprenyl phosphate alpha-L-Ara4FN + H2O <=> Undecaprenyl phosphate alpha-L-Ara4N + Formate (R07662, EC 3.5.1.-). Catalysed by undecaprenyl phosphate-alpha-L-ara4FN deformylase: D8682_04195.

## dTDP-L-Rha biosynthesis, Glc-1P => dTDP-L-Rha (module M00793, complete in this genome)
1. D-Glucose 1-phosphate => dTDP-glucose. dTTP + D-Glucose 1-phosphate <=> Diphosphate + dTDP-glucose (R02328, EC 2.7.7.24). Catalysed by glucose-1-phosphate thymidylyltransferase: rfbA (D8682_24015).
2. dTDP-glucose => dTDP-4-oxo-6-deoxy-D-glucose. dTDP-glucose <=> dTDP-4-oxo-6-deoxy-D-glucose + H2O (R06513, EC 4.2.1.46). Catalysed by dTDP-glucose 4,6-dehydratase: rfbB (D8682_24005).
3. dTDP-4-oxo-6-deoxy-D-glucose <=> dTDP-4-dehydro-beta-L-rhamnose (R06514, EC 5.1.3.13). Catalysed by dTDP-4-dehydrorhamnose 3,5-epimerase: rfbC (D8682_24020).
4. dTDP-4-dehydro-beta-L-rhamnose => dTDP-L-rhamnose. dTDP-L-rhamnose + NADP+ <=> dTDP-4-dehydro-beta-L-rhamnose + NADPH + H+ (R02777, EC 1.1.1.133). Catalysed by dTDP-4-dehydrorhamnose reductase: D8682_24010.

## dTDP-D-Fuc4NAc biosynthesis, Glc-1P => dTDP-D-Fuc4NAc (module M01025, complete in this genome)
1. D-Glucose 1-phosphate => dTDP-glucose. Reaction R02328 (rfbA), as in step 1 of module M00793.
2. dTDP-glucose => dTDP-4-oxo-6-deoxy-D-glucose. Reaction R06513 (rfbB), as in step 2 of module M00793.
3. dTDP-4-oxo-6-deoxy-D-glucose => dTDP-4-amino-4,6-dideoxy-D-galactose. dTDP-4-amino-4,6-dideoxy-D-galactose + 2-Oxoglutarate <=> dTDP-4-oxo-6-deoxy-D-glucose + L-Glutamate (R04438, EC 2.6.1.59). Catalysed by dTDP-4-amino-4,6-dideoxygalactose transaminase: D8682_14685.
4. dTDP-4-amino-4,6-dideoxy-D-galactose => dTDP-4-acetamido-4,6-dideoxy-alpha-D-galactose. Acetyl-CoA + dTDP-4-amino-4,6-dideoxy-D-galactose <=> CoA + dTDP-4-acetamido-4,6-dideoxy-alpha-D-galactose (R10142, EC 2.3.1.210). Catalysed by dTDP-4-amino-4,6-dideoxy-D-galactose acyltransferase: D8682_14690.

## UDP-Glc biosynthesis, Glc => UDP-Glc (module M00549, complete in this genome)
1. alpha-D-Glucose => alpha-D-Glucose 6-phosphate. ATP + alpha-D-Glucose <=> ADP + alpha-D-Glucose 6-phosphate (R01786, EC 2.7.1.2). Catalysed by glucokinase: D8682_22055.
2. alpha-D-Glucose 6-phosphate => D-Glucose 1-phosphate. D-Glucose 1-phosphate <=> alpha-D-Glucose 6-phosphate (R00959, EC 5.4.2.2). Catalysed by phosphoglucomutase: D8682_08985.
3. D-Glucose 1-phosphate => UDP-glucose. UTP + D-Glucose 1-phosphate <=> Diphosphate + UDP-glucose (R00289, EC 2.7.7.9). Catalysed by UTP--glucose-1-phosphate uridylyltransferase: galF (D8682_24000), galU (D8682_26035).

## GDP-Man biosynthesis, Fru-6P => GDP-Man (module M01000, complete in this genome)
1. D-Fructose 6-phosphate <=> D-Mannose 6-phosphate. D-Mannose 6-phosphate <=> D-Fructose 6-phosphate (R00772, EC 5.3.1.8). Catalysed by mannose-6-phosphate isomerase: D8682_01660.
2. D-Mannose 6-phosphate <=> D-Mannose 1-phosphate (R01818, EC 5.4.2.8). Catalysed by phosphomannomutase: D8682_18460, D8682_23970, D8682_24090.
3. D-Mannose 1-phosphate => GDP-mannose. GTP + D-Mannose 1-phosphate <=> Diphosphate + GDP-mannose (R00885, EC 2.7.7.13). Catalysed by mannose-1-phosphate guanylyltransferase: D8682_23965, D8682_24085.

## UDP-Gal biosynthesis, Gal => UDP-Gal (module M00554, complete in this genome)
1. alpha-D-Galactose => alpha-D-Galactose 1-phosphate. ATP + alpha-D-Galactose <=> ADP + alpha-D-Galactose 1-phosphate (R01092, EC 2.7.1.6). Catalysed by galactokinase: D8682_22935.
2. alpha-D-Galactose 1-phosphate => UDP-alpha-D-galactose. UDP-glucose + alpha-D-Galactose 1-phosphate <=> D-Glucose 1-phosphate + UDP-alpha-D-galactose (R00955, EC 2.7.7.12). Catalysed by UDPglucose--hexose-1-phosphate uridylyltransferase: galT (D8682_22940).

## GDP-L-Fuc biosynthesis, GDP-Man => GDP-L-Fuc (module M01016, complete in this genome)
1. GDP-mannose => GDP-4-dehydro-6-deoxy-D-mannose. GDP-mannose <=> GDP-4-dehydro-6-deoxy-D-mannose + H2O (R00888, EC 4.2.1.47). Catalysed by GDPmannose 4,6-dehydratase: gmd (D8682_23945).
2. GDP-4-dehydro-6-deoxy-D-mannose => GDP-L-fucose. GDP-L-fucose + NADP+ <=> GDP-4-dehydro-6-deoxy-D-mannose + NADPH + H+ (R05692, EC 1.1.1.271). Catalysed by GDP-L-fucose synthase: D8682_23950.

## UDP-ManNAcA biosynthesis, UDP-GlcNAc => UDP-ManNAcA (module M01014, complete in this genome)
1. UDP-N-acetyl-alpha-D-glucosamine <=> UDP-N-acetyl-D-mannosamine (R00420, EC 5.1.3.14). Catalysed by UDP-N-acetylglucosamine 2-epimerase (non-hydrolysing): D8682_14700.
2. UDP-N-acetyl-D-mannosamine => UDP-N-acetyl-D-mannosaminouronate. UDP-N-acetyl-D-mannosamine + 2 NAD+ + H2O <=> UDP-N-acetyl-D-mannosaminouronate + 2 NADH + 2 H+ (R03317, EC 1.1.1.336). Catalysed by UDP-N-acetyl-D-mannosaminuronic acid dehydrogenase: D8682_14695.

## CDP-Tyv biosynthesis, Glc-1P => CDP-Par => CDP-Tyv (module M01029, partly present)
1. D-Glucose 1-phosphate => CDP-glucose. CTP + D-Glucose 1-phosphate <=> Diphosphate + CDP-glucose (R00956, EC 2.7.7.33). Catalysed by glucose-1-phosphate cytidylyltransferase: rfbF (D8682_24030).
2. CDP-glucose => CDP-4-dehydro-6-deoxy-D-glucose. Reaction R02426. No gene is listed for this step.
3. CDP-4-dehydro-6-deoxy-D-glucose => CDP-4-dehydro-3,6-dideoxy-D-glucose. CDP-4-dehydro-3,6-dideoxy-D-glucose + NAD+ + H2O <=> CDP-4-dehydro-6-deoxy-D-glucose + NADH + H+ (R03391, EC 1.17.1.1). Catalysed by CDP-4-dehydro-6-deoxyglucose reductase, E3: D8682_24025; CDP-4-dehydro-6-deoxyglucose reductase, E1: rfbH (D8682_24040). Alternatively: CDP-4-dehydro-3,6-dideoxy-D-glucose + NADP+ + H2O <=> CDP-4-dehydro-6-deoxy-D-glucose + NADPH + H+ (R03392, EC 1.17.1.1). Catalysed by CDP-4-dehydro-6-deoxyglucose reductase, E3: D8682_24025; CDP-4-dehydro-6-deoxyglucose reductase, E1: rfbH.
4. CDP-4-dehydro-3,6-dideoxy-D-glucose => CDP-3,6-dideoxy-D-glucose. CDP-3,6-dideoxy-D-glucose + NADP+ <=> CDP-4-dehydro-3,6-dideoxy-D-glucose + NADPH + H+ (R04265, EC 1.1.1.342). Catalysed by CDP-paratose synthetase: D8682_24050.
5. CDP-3,6-dideoxy-D-glucose => CDP-3,6-dideoxy-D-mannose. Reaction R04266. No gene is listed for this step.

## GDP-DDmanHep biosynthesis, sedoheptulose-7P => GDP-DDmanHep (module M01028, partly present)
1. Sedoheptulose 7-phosphate <=> D-glycero-alpha-D-manno-Heptose 7-phosphate (R09769, EC 5.3.1.28). Catalysed by D-sedoheptulose 7-phosphate isomerase: D8682_10805.
2. D-glycero-alpha-D-manno-Heptose 7-phosphate => D-glycero-alpha-D-manno-Heptose 1,7-bisphosphate. Reaction R09770. No gene is listed for this step.
3. D-glycero-alpha-D-manno-Heptose 1,7-bisphosphate => D-glycero-alpha-D-manno-Heptose 1-phosphate. D-glycero-alpha-D-manno-Heptose 1,7-bisphosphate + H2O <=> D-glycero-alpha-D-manno-Heptose 1-phosphate + Orthophosphate (R09771, EC 3.1.3.83). Catalysed by D-glycero-D-manno-heptose 1,7-bisphosphate phosphatase: D8682_10965.
4. D-glycero-alpha-D-manno-Heptose 1-phosphate => GDP-D-glycero-alpha-D-manno-heptose. Reaction R09772. No gene is listed for this step.

## Further reactions
UDP-N-acetyl-2-amino-2-deoxy-D-glucuronate => UDP-2-acetamido-2-deoxy-alpha-D-ribo-hex-3-uluronate. UDP-N-acetyl-2-amino-2-deoxy-D-glucuronate + NAD+ <=> UDP-2-acetamido-2-deoxy-alpha-D-ribo-hex-3-uluronate + NADH + H+ (R10140, EC 1.1.1.335). Catalysed by UDP-N-acetyl-2-amino-2-deoxyglucuronate dehydrogenase: D8682_19095.
1,6-Anhydro-N-acetyl-beta-muramate => N-Acetylmuramic acid 6-phosphate. ATP + 1,6-Anhydro-N-acetyl-beta-muramate + H2O <=> ADP + N-Acetylmuramic acid 6-phosphate (R12755, EC 2.7.1.170). Catalysed by anhydro-N-acetylmuramic acid kinase: D8682_03985.
UDP-glucuronate <=> UDP-D-galacturonate (R01385, EC 5.1.3.6). Catalysed by UDP-glucuronate 4-epimerase: D8682_26045.
UDP-glucose <=> UDP-alpha-D-galactose (R00291, EC 5.1.3.2). Catalysed by UDP-glucose 4-epimerase: galE (D8682_05525), galE (D8682_22945).
D-Glucose 1-phosphate => ADP-glucose. ATP + D-Glucose 1-phosphate <=> Diphosphate + ADP-glucose (R00948, EC 2.7.7.27). Catalysed by glucose-1-phosphate adenylyltransferase: glgC (D8682_16920).
alpha-D-Glucose 6-phosphate <=> D-Fructose 6-phosphate (R13199, EC 5.3.1.9). Catalysed by glucose-6-phosphate isomerase: D8682_14105.
D-Fructose => D-Fructose 6-phosphate. ATP + D-Fructose <=> ADP + D-Fructose 6-phosphate (R00760, EC 2.7.1.4). Catalysed by fructokinase: D8682_02830, D8682_10590.

## Modules complete in this genome
CMP-KDO biosynthesis, ribulose-5P => CMP-KDO (M00063)
ADP-LDmanHep biosynthesis, sedoheptulose-7P => ADP-LDmanHep (M00064)
UDP-Glc biosynthesis, Glc => UDP-Glc (M00549)
Und-P-alpha-L-Ara4N biosynthesis, UDP-Glc => UDP-L-Ara4FN => Und-P-alpha-L-Ara4N (M00761)
UDP-Gal biosynthesis, Gal => UDP-Gal (M00554)
dTDP-L-Rha biosynthesis, Glc-1P => dTDP-L-Rha (M00793)
UDP-GlcNAc biosynthesis, prokaryotes, Fru-6P => UDP-GlcNAc (M00909)
UDP-MurNAc biosynthesis, Fru-6P => UDP-MurNAc (M00995)
GDP-L-Fuc biosynthesis, GDP-Man => GDP-L-Fuc (M01016)
UDP-GlcA/GalA biosynthesis, UDP-Glc => UDP-GlcA => UDP-GalA (M00999)
UDP-ManNAcA biosynthesis, UDP-GlcNAc => UDP-ManNAcA (M01014)
dTDP-D-Fuc4NAc biosynthesis, Glc-1P => dTDP-D-Fuc4NAc (M01025)
GDP-Man biosynthesis, Fru-6P => GDP-Man (M01000)
